Peroxisome - Haemophilus influenzae PittGG (nontypeable)
KEGG pathway hiq04146
Organism: Haemophilus influenzae PittGG (nontypeable) (Prokaryotes > Bacteria > other Gammaproteobacteria > Haemophilus)
The steps and any description are KEGG's general ones. This genome's genes are matched to them by orthology.
Only part of this genome's gene assignments is listed here.
Class: Cellular Processes > Transport and catabolism

## Genes
- CGSHiGG_02470: long chain fatty acid CoA ligase [K01897; EC 6.2.1.3]
- nudC (CGSHiGG_05380): NADH pyrophosphatase [K03426; EC 3.6.1.22]
- CGSHiGG_08205: hypothetical protein [K03781; EC 1.11.1.6]
- CGSHiGG_09080: superoxide dismutase (Mn) [K04564; EC 1.15.1.1]
